Carotenoid biosynthesis - Staphylococcus aureus subsp. aureus MW2 (CA-MRSA)
KEGG pathway sam00906
Organism: Staphylococcus aureus subsp. aureus MW2 (CA-MRSA) (Prokaryotes > Bacteria > Bacilli > Staphylococcus)
Derived from the reference map by orthology, which does not show that the pathway is active here.
Class: Metabolism > Metabolism of terpenoids and polyketides

Staphyloxanthin biosynthesis, bacteria, farnesyl-PP => staphyloxanthin (module M01038, complete in this genome)
(1) trans,trans-Farnesyl diphosphate => Presqualene diphosphate. 2 trans,trans-Farnesyl diphosphate <=> Diphosphate + Presqualene diphosphate (R00702, EC 2.5.1.96). Catalysed by 4,4'-diapophytoene synthase: crtM (MW2483).
(2) Presqualene diphosphate => 4,4'-Diapophytoene. Presqualene diphosphate <=> 4,4'-Diapophytoene + Diphosphate (R09793, EC 2.5.1.96). Catalysed by 4,4'-diapophytoene synthase: crtM.
(3) 4,4'-Diapophytoene => 4,4'-Diaponeurosporene. 4,4'-Diapophytoene + 3 FAD <=> 4,4'-Diaponeurosporene + 3 FADH2 (R07653, EC 1.3.8.2). Catalysed by 4,4'-diapophytoene desaturase: crtN (MW2482).
(4) 4,4'-Diaponeurosporene => 4,4'-Diaponeurosporen-4-al. 4,4'-Diaponeurosporene + 2 Reduced acceptor + 2 Oxygen <=> 4,4'-Diaponeurosporen-4-al + 2 Acceptor + 3 H2O (R09727, EC 1.14.99.44). Catalysed by diapolycopene oxygenase: ORFID:MW2485 (MW2485).
(5) 4,4'-Diaponeurosporen-4-al => 4,4'-Diaponeurosporenic acid. 4,4'-Diaponeurosporen-4-al + Reduced acceptor + Oxygen <=> 4,4'-Diaponeurosporenic acid + Acceptor + H2O (R09728, EC 1.2.99.-). Catalysed by 4,4'-diapolycopenoate synthase / 4,4'-diaponeurosporenal dehydrogenase: aldH (MW1861); diapolycopene oxygenase: ORFID:MW2485.
(6) 4,4'-Diaponeurosporenic acid <=> Glucosyl-4,4'-diaponeurosporenoate (R07655, EC 2.4.1.-). Catalysed by 4,4'-diaponeurosporenoate glycosyltransferase: MW2484.
(7) Glucosyl-4,4'-diaponeurosporenoate <=> Staphyloxanthin (R07656, EC 2.3.1.-). Catalysed by glycosyl-4,4'-diaponeurosporenoate acyltransferase: MW2486.

Further reactions
* 4,4'-Diaponeurosporene => 4,4'-Diaponeurosporenic acid. 4,4'-Diaponeurosporene + 3 Reduced acceptor + 3 Oxygen <=> 4,4'-Diaponeurosporenic acid + 3 Acceptor + 4 H2O (R07654). Catalysed by diapolycopene oxygenase: ORFID:MW2485.
* 4,4'-Diaponeurosporene => 4,4'-Diapolycopene. 4,4'-Diaponeurosporene + FAD <=> 4,4'-Diapolycopene + FADH2 (R09746, EC 1.3.8.2). Catalysed by 4,4'-diapophytoene desaturase: crtN.
* 4,4'-Diapolycopene => 4,4'-Diapolycopenedial. 4,4'-Diapolycopene + 4 Reduced acceptor + 4 Oxygen <=> 4,4'-Diapolycopenedial + 4 Acceptor + 6 H2O (R09671, EC 1.14.99.44). Catalysed by diapolycopene oxygenase: ORFID:MW2485.
* 4,4'-Diapolycopenedial => 4,4'-Diapolycopene-4,4'-dioate. 4,4'-Diapolycopenedial + 2 H2O + 2 Acceptor <=> 4,4'-Diapolycopene-4,4'-dioate + 2 Reduced acceptor (R11914, EC 1.2.99.10). Catalysed by 4,4'-diapolycopenoate synthase / 4,4'-diaponeurosporenal dehydrogenase: aldH.

Modules complete in this genome
* Staphyloxanthin biosynthesis, bacteria, farnesyl-PP => staphyloxanthin (M01038)
